lane122s000600_bin.3.p (franciscozorrilla/soil_auxo): Thiamine metabolism
Organism: an organism or community that the file does not name
3 reactions.
The model file names no subsystems; reactions are grouped by the subsystem or pathway that their identifiers have in BiGG, VMH, KEGG or MetaCyc, so a group may be only a fragment of its pathway.

- 5-amino-1-(5-phospho-D-ribosyl)imidazole + 2 H+ → 4-Amino-5-hydroxymethyl-2-methylpyrimidine + Glycolaldehyde + Phosphate in the cytosol. 4 amino 5 hydroxymethyl 2 methylpyrimidine synthetase, no gene assigned. MetaNetX MNXR95632.
- H2O + Thiamin monophosphate → Phosphate + Thiamin in the cytosol. Thiamin phosphatase (EC 3.1.3.2), no gene assigned. MetaNetX MNXR138861.
- H2O + Thiamin → 4-Amino-5-hydroxymethyl-2-methylpyrimidine + 4-Methyl-5-(2-hydroxyethyl)-thiazole + H+ in the cytosol. Thiaminase (EC 3.5.99.2), no gene assigned. MetaNetX MNXR138876.